Cardiolipin Biosynthesis CL(20:3(11Z,14Z,17Z)/16:0/20:5(5Z,8Z,11Z,14Z,17Z)/20:3(11Z,14Z,17Z)) (SMP0233408)

Organism: Homo sapiens
Category: Metabolite Pathway / Metabolic

Summary:
Cardiolipin (CL) is an important component of the inner mitochondrial membrane where it constitutes about 20% of the total lipid composition. It is essential for the optimal function of numerous enzymes that are involved in mitochondrial energy metabolism (Wikipedia). Cardiolipin biosynthesis occurs mainly in the mitochondria, but there also exists an alternative synthesis route for CDP-diacylglycerol that takes place in the endoplasmic reticulum. This second route may supplement this pathway. All membrane-localized enzymes are coloured dark green in the image. First, dihydroxyacetone phosphate (or glycerone phosphate) from glycolysis is used by the cytosolic enzyme glycerol-3-phosphate dehydrogenase [NAD(+)] to synthesize sn-glycerol 3-phosphate. Second, the mitochondrial outer membrane enzyme glycerol-3-phosphate acyltransferase esterifies an acyl-group to the sn-1 position of sn-glycerol 3-phosphate to form 1-acyl-sn-glycerol 3-phosphate (lysophosphatidic acid or LPA). Third, the enzyme 1-acyl-sn-glycerol-3-phosphate acyltransferase converts LPA into phosphatidic acid (PA or 1,2-diacyl-sn-glycerol 3-phosphate) by esterifying an acyl-group to the sn-2 position of the glycerol backbone. PA is then transferred to the inner mitochondrial membrane to continue cardiolipin synthesis. Fourth, magnesium-dependent phosphatidate cytidylyltransferase catalyzes the conversion of PA into CDP-diacylglycerol. Fifth, CDP-diacylglycerol--glycerol-3-phosphate 3-phosphatidyltransferase synthesizes phosphatidylglycerophosphate (PGP). Sixth, phosphatidylglycerophosphatase and protein-tyrosine phosphatase dephosphorylates PGP to form phosphatidylglycerol (PG). Last, cardiolipin synthase catalyzes the synthesis of cardiolipin by transferring a phosphatidyl group from a second CDP-diacylglycerol to PG. It requires a divalent metal cation cofactor.

Proteins:
Glycerol-3-phosphate dehydrogenase [NAD(+)], cytoplasmic (GPD1, P21695); 1-Acyl-sn-glycerol-3-phosphate acyltransferase epsilon (AGPAT5, Q9NUQ2); Phosphatidate cytidylyltransferase 2 (CDS2, O95674); CDP-diacylglycerol--glycerol-3-phosphate 3-phosphatidyltransferase, mitochondrial (PGS1, Q32NB8); Phosphatidylglycerophosphatase and protein-tyrosine phosphatase 1 (PTPMT1, Q8WUK0); Cardiolipin synthase (CRLS1, Q9UJA2); Glycerol-3-phosphate acyltransferase

Genes in the diagram:
GPAM

Metabolites:
Coenzyme A; Cytidine monophosphate; Cytidine triphosphate; Dihydroxyacetone phosphate; Eicosatrienoyl-CoA; Glycerol 3-phosphate; Hydrogen Ion; NAD; NADH; PG(16:0/16:0); Phosphate; Pyrophosphate; Water

Reactions among these elements:
1. Dihydroxyacetone phosphate + NADH => Glycerol 3-phosphate + NAD; catalysed by Glycerol-3-phosphate dehydrogenase [NAD(+)], cytoplasmic (GPD1)

References:
PMID 16678169, PMID 21173190, PMID 22409430, PMID 16460752, PMID 24549054, PMID 7772607, PMID 14702039, PMID 17974005